Amino Acid Metabolism in Propionibacterium humerusii P08
Subsystem of EMBL GEMs Propionibacterium humerusii P08, a genome-scale metabolic model of Propionibacterium humerusii P08. It holds 4 reactions and 6 genes.
The model file names no subsystems; reactions are grouped by the subsystem or pathway that their identifiers have in BiGG, VMH, KEGG or MetaCyc, so a group may be only a fragment of its pathway.

1. L-alanine dehydrogenase, EC 1.4.1.1
   L-Alanine + H2O + NAD+ -> H+ + NADH + Ammonium + Pyruvate  (cytosol)
   Genes: ald

2. Pyridoxal-5-phosphate synthase
   Glyceraldehyde 3-phosphate + L-Glutamine + Alpha-D-Ribose 5-phosphate -> L-Glutamate + H+ + 3 H2O + Phosphate + Pyridoxal 5'-phosphate  (cytosol)
   Genes: WP_002527425.1 and pdxS

3. Ornithine transacetylase, EC 2.3.1.35
   N2-Acetyl-L-ornithine + L-Glutamate <-> N-Acetyl-L-glutamate + Ornithine  (cytosol)
   Genes: argJ or WP_002528434.1

4. PUTA3, EC 1.2.1.88
   L-Glutamate 5-semialdehyde + H2O + NAD+ -> L-Glutamate + 2 H+ + NADH  (cytosol)
   Genes: K6J76_RS08160

Genes: ald, argJ, WP_002528434.1, WP_002527425.1, pdxS, K6J76_RS08160